Vitamin B6 metabolism in Sulfolobus acidocaldarius (strain ATCC 33909 / DSM 639 / JCM 8929 / NBRC 15157 / NCIMB 11770)
Subsystem of Path2Models BMID000000141484, a genome-scale metabolic model of Sulfolobus acidocaldarius (strain ATCC 33909 / DSM 639 / JCM 8929 / NBRC 15157 / NCIMB 11770). It holds 2 reactions and 4 genes.
The model assigns no subsystems; reactions are grouped by the KEGG pathway of their KEGG reaction, so a group may be only a fragment of its pathway. Arrows are two-way because the pipeline did not curate directions.

reaction | equation | compartment | EC | gene rule | PMID
MNXR60414_i: Pyridoxal 5-phosphate synthase | H(+) + pyridoxal 5'-phosphate + 3 H2O + L-glutamate + phosphate <=> D-ribulose 5-phosphate(2-) + L-glutamine zwitterion + D-glyceraldehyde 3-phosphate | intracellular | 4.3.3.6 | pdxT [Saci_1556] or pdxS [Saci_1555] | -
MNXR239_i: O-Phospho-4-hydroxy-L-threonine phospho-lyase (adding water) | H2O + 4-(phosphonooxy)-L-threonine <=> 4-hydroxy-L-threonine + phosphate | intracellular | 4.2.3.1 | SACI_RS04885 [Saci_1023] or thrC [Saci_1413] | -